Propanoate metabolism in Bacteroidales bacterium UBA3742
Subsystem of 1950508.0 (lanl/friendlyNets), a genome-scale metabolic model of Bacteroidales bacterium UBA3742. It holds 7 reactions and 15 genes.
The model file names no subsystems; reactions are grouped by the subsystem or pathway that their identifiers have in BiGG, VMH, KEGG or MetaCyc, so a group may be only a fragment of its pathway.

- H+ + D-methylmalonyl-CoA -> CO2 + Propionyl-CoA in the cytosol. (S)-methylmalonyl-CoA carboxy-lyase (propanoyl-CoA-forming) (EC 4.1.1.41, 4.1.1.94, 7.2.4.3), encoded by MDA3823479.1.
- 2-Oxobutyrate + CoA <-> Formate + Propionyl-CoA in the cytosol. propanoyl-CoA:formate C-propanoyltransferase (EC 2.3.1.-, 2.3.1.54), encoded by MDA3822853.1 or MDA3822154.1.
- Phosphate + Propionyl-CoA <-> Propionyl phosphate + CoA in the cytosol. propanoyl-CoA:phosphate propanoyltransferase (EC 2.3.1.-, 2.3.1.222, 2.3.1.8), encoded by MDA3822096.1 or MDA3821059.1.
- 2-Oxopropanal + NADPH + H+ <-> Acetol + NADP in the cytosol. aldose reductase (methylglyoxal) (EC 1.1.1.-), encoded by MDA3823007.1.
- Propanal + NADH + H+ <-> Optal + NAD in the cytosol. Propane-1,3-diol:NAD+ 1-oxidoreductase (EC 1.1.1.1, 1.1.1.202), encoded by MDA3821900.1 or MDA3821302.1 or MDA3823332.1 or MDA3824282.1.
- Acetate + Acetoacetyl-CoA <-> Acetyl-CoA + Acetoacetate in the cytosol. Acetoacetyl-CoA:acetate CoA-transferase (EC 2.8.3.-, 2.8.3.8), encoded by MDA3821767.1 or MDA3821766.1.
- CoA + 2-Oxobutyrate + 2 Oxidizedferredoxin -> CO2 + H+ + Propionyl-CoA + 2 Reducedferredoxin in the cytosol. 2-oxobutanoate:ferredoxin 2-oxidoreductase (CoA-propanoylating) (EC 1.2.7.1, 1.2.7.2), encoded by MDA3822326.1 or MDA3822328.1 or MDA3822325.1.